Pyrimidine metabolism in Lactobacillus iners DSM 13335
Subsystem of EMBL GEMs Lactobacillus iners DSM 13335, a genome-scale metabolic model of Lactobacillus iners DSM 13335. It holds 3 reactions and 2 genes.
The model file names no subsystems; reactions are grouped by the subsystem or pathway that their identifiers have in BiGG, VMH, KEGG or MetaCyc, so a group may be only a fragment of its pathway.

- DCMP + H+ + H2O <-> DUMP + Ammonium in the cytosol. DCMP deaminase (EC 3.5.4.12), encoded by G6Z82_RS05975 [WP_006729397_1].
- Cytidine + ITP -> CMP + H+ + IDP in the cytosol. ITP:cytidine 5'-phosphotransferase (EC 2.7.1.48), encoded by udk [WP_006729167_1].
- ITP + Uridine -> H+ + IDP + UMP in the cytosol. Uridine kinase (ITP:Uridine) (EC 2.7.1.48), encoded by udk [WP_006729167_1].